Pathway: Benzoate degradation - Escherichia coli O150:H5 SE15 (commensal)
KEGG pathway ese00362
Organism: Escherichia coli O150:H5 SE15 (commensal) (Prokaryotes > Bacteria > Enterobacteria > Escherichia)
Genes are placed on KEGG's reference pathway by orthology. The organism may not use every step.
Class: Metabolism > Xenobiotics biodegradation and metabolism

[Reactions]
- Cyclohexane-1-carboxylate => trans-4-Hydroxycyclohexanecarboxylate. Cyclohexane-1-carboxylate + 2 Reduced ferredoxin + Oxygen + 2 H+ <=> trans-4-Hydroxycyclohexanecarboxylate + 2 Oxidized ferredoxin + H2O (R13327, EC 1.14.15.40). Catalysed by ferredoxin, 2Fe-2S: ECSF_2369.
- 2-Hydroxy-2,4-pentadienoate => 4-Hydroxy-2-oxopentanoate. 2-Hydroxy-2,4-pentadienoate + H2O <=> 4-Hydroxy-2-oxopentanoate (R02601, EC 4.2.1.80). Catalysed by 2-keto-4-pentenoate hydratase: ECSF_0321.
- 4-Hydroxy-2-oxopentanoate => Acetaldehyde + Pyruvate. Acetaldehyde + Pyruvate <=> 4-Hydroxy-2-oxopentanoate (R00750, EC 4.1.3.39). Catalysed by 4-hydroxy 2-oxovalerate aldolase: ECSF_0323.
- Acetaldehyde <=> Acetyl-CoA. Acetaldehyde + CoA + NAD+ <=> Acetyl-CoA + NADH + H+ (R00228, EC 1.2.1.10). Catalysed by acetaldehyde dehydrogenase: ECSF_0322.
- 3-Oxoadipyl-CoA => Succinyl-CoA + Acetyl-CoA. Succinyl-CoA + Acetyl-CoA <=> CoA + 3-Oxoadipyl-CoA (R00829, EC 2.3.1.16). Catalysed by acetyl-CoA acyltransferase: ECSF_2218, ECSF_3702.
- Parapyruvate => Pyruvate. Parapyruvate <=> 2 Pyruvate (R00008, EC 4.1.3.17). Catalysed by 4-hydroxy-4-methyl-2-oxoglutarate aldolase: ECSF_0645.
- 3-Hydroxypimeloyl-CoA => 3-Oxopimeloyl-CoA. 3-Hydroxypimeloyl-CoA + NAD+ <=> 3-Oxopimeloyl-CoA + NADH + H+ (R05305, EC 1.1.1.35). Catalysed by 3-hydroxyacyl-CoA dehydrogenase / enoyl-CoA hydratase / 3-hydroxybutyryl-CoA epimerase: ECSF_2217; 3-hydroxyacyl-CoA dehydrogenase / enoyl-CoA hydratase / 3-hydroxybutyryl-CoA epimerase / enoyl-CoA isomerase: ECSF_3703.
- 3-Oxopimeloyl-CoA => Glutaryl-CoA. 3-Oxopimeloyl-CoA + CoA <=> Glutaryl-CoA + Acetyl-CoA (R05586, EC 2.3.1.16). Catalysed by acetyl-CoA acyltransferase: ECSF_2218, ECSF_3702.
- Crotonoyl-CoA => (S)-3-Hydroxybutanoyl-CoA. (S)-3-Hydroxybutanoyl-CoA <=> Crotonoyl-CoA + H2O (R03026, EC 4.2.1.17). Catalysed by 3-hydroxyacyl-CoA dehydrogenase / enoyl-CoA hydratase / 3-hydroxybutyryl-CoA epimerase: ECSF_2217; 3-hydroxyacyl-CoA dehydrogenase / enoyl-CoA hydratase / 3-hydroxybutyryl-CoA epimerase / enoyl-CoA isomerase: ECSF_3703.
- Acetoacetyl-CoA => Acetyl-CoA. 2 Acetyl-CoA <=> CoA + Acetoacetyl-CoA (R00238, EC 2.3.1.16, 2.3.1.9). Catalysed by acetyl-CoA C-acetyltransferase: ECSF_2659, ECSF_2106; acetyl-CoA acyltransferase: ECSF_2218, ECSF_3702.
- 4-Carboxy-4-hydroxy-2-oxoadipate <=> Oxaloacetate + Pyruvate (R00350, EC 4.1.3.17). Catalysed by 4-hydroxy-4-methyl-2-oxoglutarate aldolase: ECSF_0645.
